A KEGG organism pathway
Organism: Varunaivibrio sulfuroxidans (Prokaryotes > Bacteria > Alphaproteobacteria > Varunaivibrio)
The steps and any description are KEGG's general ones. This genome's genes are matched to them by orthology.

[Reaction sequence 1]
1. Sulfate => Adenylyl sulfate. ATP + Sulfate <=> Diphosphate + Adenylyl sulfate (R00529, EC 2.7.7.4). Catalysed by sulfate adenylyltransferase: sat (P3M64_01110).
2. Adenylyl sulfate => Sulfite. AMP + Sulfite + FAD <=> Adenylyl sulfate + FADH2 (R08553, EC 1.8.99.2). Catalysed by adenylylsulfate reductase, subunit A: aprA (P3M64_01130); adenylylsulfate reductase, subunit B: aprB (P3M64_01125).
3. Sulfite => Protein-trisulfide. Protein-trisulfide + NAD+ + 3 H2O <=> Protein dithiol + Sulfite + NADH + H+ (R00861, EC 1.8.1.22). Catalysed by dissimilatory sulfite reductase alpha subunit: dsrA (P3M64_01055); dissimilatory sulfite reductase beta subunit: dsrB (P3M64_01050); dissimilatory sulfite reductase flavoprotein subunit: P3M64_01015.
4. Protein-trisulfide => Hydrogen sulfide. Hydrogen sulfide + Protein dithiol + 2 p-Benzoquinone <=> Protein-trisulfide + 2 Hydroquinone (R13227, EC 1.8.5.10). Catalysed by [DsrC]-trisulfide reductase subunit M: P3M64_01025; [DsrC]-trisulfide reductase subunit K: P3M64_01020; [DsrC]-trisulfide reductase subunit J: P3M64_01010; [DsrC]-trisulfide reductase subunit O: P3M64_01005; [DsrC]-trisulfide reductase subunit P: nrfD (P3M64_01000).

[Further reactions]
- Adenylyl sulfate => 3'-Phosphoadenylyl sulfate. ATP + Adenylyl sulfate <=> ADP + 3'-Phosphoadenylyl sulfate (R00509, EC 2.7.1.25). Catalysed by adenylylsulfate kinase: cysC (P3M64_09965).
- Thiosulfate => Sulfate. Thiosulfate + 5 H2O + 8 Ferricytochrome c <=> 2 Sulfate + 8 Ferrocytochrome c + 10 H+ (R10151). Catalysed by L-cysteine S-thiosulfotransferase: soxA (P3M64_02485); L-cysteine S-thiosulfotransferase: soxX (P3M64_02470); S-sulfosulfanyl-L-cysteine sulfohydrolase: soxB (P3M64_02490); sulfur-oxidizing protein SoxY: soxY (P3M64_02475); sulfur-oxidizing protein SoxZ: soxZ (P3M64_02480).
- Hydrogen sulfide => L-Cysteine. O-Acetyl-L-serine + Hydrogen sulfide <=> L-Cysteine + Acetate (R00897, EC 2.5.1.47). Catalysed by cysteine synthase: P3M64_03475, cysK (P3M64_08025).
- Links Tetrathionate and Thiosulfate. Tetrathionate + 2 e- <=> 2 Thiosulfate (R10150). Catalysed by tetrathionate reductase subunit A: P3M64_01995; tetrathionate reductase subunit B: P3M64_01985; tetrathionate reductase subunit C: nrfD (P3M64_01990).

This pathway is Sulfur cycle - Varunaivibrio sulfuroxidans.
KEGG pathway vsu01320
Class: Pathway map

[Modules complete in this genome]
- Cysteine biosynthesis, serine => cysteine (M00021)
- Sulfur oxidation, SOX system, thiosulfate => sulfate (M00595)
- Dissimilatory sulfate reduction, sulfate => H2S (M00596)
